Amino acids and related molecules in an organism or community that the file does not name
Subsystem of lane122s000521_bin.1.s (franciscozorrilla/soil_auxo), a genome-scale metabolic model of an organism or community that the file does not name. It holds 28 reactions and 23 genes.
The model file names no subsystems; reactions are grouped by the subsystem or pathway that their identifiers have in BiGG, VMH, KEGG or MetaCyc, so a group may be only a fragment of its pathway.

reaction | equation | compartment | EC | gene rule | PMID
Acetylornithine deacetylase | N2-Acetyl-L-ornithine + H2O => Acetate + L Ornithine | cytosol | 3.5.1.14, 3.5.1.16 | NODE_20_length_79955_cov_114_242107_43 | -
N6 acetyl LL 2 6 diaminoheptanedioate amidohydrolase | N6 Acetyl LL 2 6 diaminopimelate + H2O <=> LL-2,6-Diaminoheptanedioate + Acetate | cytosol | - | NODE_9_length_232466_cov_105_359729_36 | -
Ornithine carbamoyltransferase | Carbamoyl phosphate + L Ornithine <=> L-Citrulline + H+ + Phosphate | cytosol | 2.1.3.3 | NODE_4_length_366559_cov_109_456336_117 | -
Ornithine transacetylase | N2-Acetyl-L-ornithine + L-Glutamate <=> N-Acetyl-L-glutamate + L Ornithine | cytosol | 2.3.1.35 | NODE_4_length_366559_cov_109_456336_120 | -
Ornithine transaminase | 2-Oxoglutarate + L Ornithine => L-Glutamate 5-semialdehyde + L-Glutamate | cytosol | 2.6.1.13 | NODE_1_length_1184269_cov_106_342662_269 | -
Acetyl L L diaminopimelate aminotransferase | N Acetyl L 2 amino 6 oxopimelate + L-Glutamate => N6 Acetyl LL 2 6 diaminopimelate + 2-Oxoglutarate | cytosol | - | NODE_9_length_232466_cov_105_359729_6 | -
Histidinol phosphate transaminase | L-Glutamate + 3-(Imidazol-4-yl)-2-oxopropyl phosphate <=> 2-Oxoglutarate + L-Histidinol phosphate | cytosol | 2.6.1.9 | NODE_1_length_1184269_cov_106_342662_629 | -
Tetrahydrodipicolinate acetyltransferase | Acetyl-CoA + H2O + 2,3,4,5-Tetrahydrodipicolinate <=> N Acetyl L 2 amino 6 oxopimelate + CoA | cytosol | 2.3.1.-, 2.3.1.89 | NODE_9_length_232466_cov_105_359729_35 | -
Arginase | L-Arginine + H2O => L Ornithine + Urea | cytosol | 3.5.3.1 | NODE_23_length_67629_cov_117_802123_2 | -
Dihydroxy acid dehydratase  2 3 dihydroxy 3 methylpentanoate | (R)-2,3-Dihydroxy-3-methylpentanoate => R 2 Oxo 3 methylpentanoate + H2O | cytosol | - | NODE_1_length_1184269_cov_106_342662_901 | -
Isoleucine dehydrogenase | H2O + L-Isoleucine + NAD+ <=> R 2 Oxo 3 methylpentanoate + H+ + NADH + Ammonium | cytosol | 1.4.1.20, 1.4.1.9 | NODE_4_length_366559_cov_109_456336_150 | -
2 3 diketo 5 methylthiopentyl 1 phosphate enolase | 2,3-diketo-5-methylthio-1-phosphopentane <=> 2 hydroxy 3 keto 5 methylthiopentenyl 1 phosphate + H+ | cytosol | 3.1.3.77, 5.3.2.5 | NODE_4_length_366559_cov_109_456336_24 | -
2 hydroxy 3 keto 5 methylthiopentenyl 1 phosphate phophatase | 2 hydroxy 3 keto 5 methylthiopentenyl 1 phosphate + H2O => 1 2 dihydroxy 3 keto 5 methylthiopentene + H+ + Phosphate | cytosol | - | NODE_4_length_366559_cov_109_456336_25 | -
3 hydroxyisobutyryl CoA hydrolase | H2O + S 3 Hydroxyisobutyryl CoA C25H38N7O18P3S => 3-Hydroxy-2-methylpropanoate + CoA + 2 H+ | cytosol | 3.1.2.4 | - | -
3 hydroxyisobutyrate dehydrogenase | 3-Hydroxy-2-methylpropanoate + NAD+ => 2-Methyl-3-oxopropanoate + H+ + NADH | cytosol | - | - | -
Imidazoleglycerol phosphate dehydratase | D-erythro-1-(Imidazol-4-yl)glycerol 3-phosphate => H2O + 3-(Imidazol-4-yl)-2-oxopropyl phosphate | cytosol | 4.2.1.19 | NODE_1_length_1184269_cov_106_342662_519 | -
Imidazolonepropionase | 4-Imidazolone-5-propanoate + H2O => N-Formimidoyl-L-glutamate | cytosol | 3.5.2.7 | NODE_8_length_257757_cov_102_561208_98 | -
Formimidoylglutamase | N-Formimidoyl-L-glutamate + H2O => Formamide + L-Glutamate | cytosol | 3.5.3.8 | NODE_8_length_257757_cov_102_561208_97 | -
L amino acid ligase  L glycine L glycine | ATP + 2 Glycine => ADP + Glycylglycine + H+ + Phosphate | cytosol | - | NODE_21_length_79364_cov_90_078992_15 | -
L methionine R oxide reductase  trdrd | L methionine R oxide + Reduced thioredoxin => H2O + L-Methionine + Oxidized thioredoxin | cytosol | - | - | -
L methionine S oxide reductase  H2O2 | Hydrogen peroxide + L-Methionine => H2O + L Methionine S oxide | cytosol | - | NODE_1_length_1184269_cov_106_342662_891 | -
L methionine S oxide reductase  trdrd | L Methionine S oxide + Reduced thioredoxin => H2O + L-Methionine + Oxidized thioredoxin | cytosol | 1.8.4.13, 1.8.4.14 | NODE_1_length_1184269_cov_106_342662_891 | -
Methylmalonate semialdehyde dehydrogenase  acylating | CoA + S Methylmalonate semialdehyde + NAD+ => CO2 + NADH + Propanoyl-CoA | cytosol | - | NODE_5_length_284502_cov_90_613058_105 | -
Phosphoribosyl AMP cyclohydrolase | H2O + 1-(5-Phosphoribosyl)-AMP => 1-(5-Phosphoribosyl)-5-[(5-phosphoribosylamino)methylideneamino]imidazole-4-carboxamide | cytosol | 3.5.4.19 | NODE_1_length_1184269_cov_106_342662_523 | -
Sulfinoalanine decarboxylase | L-Cysteate + H+ => CO2 + Taurine | cytosol | 4.1.1.15, 4.1.1.29 | - | -
O succinylhomoserine lyase  methanethiol | Methanethiol + O-Succinyl-L-homoserine => H+ + L-Methionine + Succinate | cytosol | 4.2.99.9 | NODE_4_length_366559_cov_109_456336_244 | -
Tryptophanase  L cysteine | L-Cysteine + H2O => Hydrogen sulfide + Ammonium + Pyruvate | cytosol | 4.4.1.1, 4.4.1.28, 4.4.1.8 | NODE_4_length_366559_cov_109_456336_357 | -
2 keto 4 methylthiobutyrate transamination | 2-keto-4-methylthiobutyrate + L-Aspartate => L-Methionine + Oxaloacetate | cytosol | - | NODE_4_length_366559_cov_109_456336_23 | -

Genes: NODE_20_length_79955_cov_114_242107_43, NODE_9_length_232466_cov_105_359729_36, NODE_9_length_232466_cov_105_359729_35, NODE_9_length_232466_cov_105_359729_6, NODE_23_length_67629_cov_117_802123_2, NODE_1_length_1184269_cov_106_342662_901, NODE_4_length_366559_cov_109_456336_24, NODE_8_length_257757_cov_102_561208_97, NODE_4_length_366559_cov_109_456336_25, NODE_1_length_1184269_cov_106_342662_629, NODE_1_length_1184269_cov_106_342662_519, NODE_4_length_366559_cov_109_456336_150, NODE_8_length_257757_cov_102_561208_98, NODE_21_length_79364_cov_90_078992_15, NODE_1_length_1184269_cov_106_342662_891, NODE_5_length_284502_cov_90_613058_105, NODE_4_length_366559_cov_109_456336_117, NODE_4_length_366559_cov_109_456336_120, NODE_1_length_1184269_cov_106_342662_269, NODE_1_length_1184269_cov_106_342662_523, NODE_4_length_366559_cov_109_456336_244, NODE_4_length_366559_cov_109_456336_357, NODE_4_length_366559_cov_109_456336_23